AGORA2 Pseudomonas fragi B25: Glycolysis/gluconeogenesis
Organism: Pseudomonas fragi B25
27 reactions and 30 genes.
Reactions are grouped by the subsystem they have in other AGORA2 strains.

- Ethanol + NAD+ ⇌ Acetaldehyde + H+ + NADH in the cytoplasm. alcohol dehydrogenase (ethanol) (EC 1.1.1.1, 1.1.1.71), encoded by O5A_RS0104340 or O5A_RS0115955 or O5A_RS0111255 or O5A_RS0109655. Rhea 25293; KEGG R00754; MetaNetX MNXR95725.
- Acetaldehyde + H2O + NAD+ → Acetate + 2 H+ + NADH in the cytoplasm. Aldehyde Dehydrogenase (Acetaldehyde, NAD) (EC 1.2.1.3, 1.2.1.5), encoded by O5A_RS0100545 or O5A_RS0118490 or O5A_RS0116250 or O5A_RS0118090. Rhea 25297; KEGG R00710; MetaNetX MNXR95749.
- Acetate + ATP + CoA → Acetyl-CoA + AMP + Diphosphate in the cytoplasm. Acetyl Coenzyme A Synthetase (EC 6.2.1.1), encoded by O5A_RS0109640 or O5A_RS0115540. Rhea 23179; KEGG R00235; MetaNetX MNXR95413.
- S-Acetyldihydrolipoamide + CoA ⇌ Acetyl-CoA + dihydrolipoamide in the cytoplasm. pyruvate dehydrogenase (dihydrolipoamide) reversible (EC 2.3.1.12), encoded by O5A_RS24565. MetaNetX MNXR55828.
- dihydrolipoamide + NAD+ → H+ + lipoamide + NADH in the cytoplasm. pyruvate dehydrogenase (dihydrolipoamide dehydrogenase) (EC 1.8.1.4), encoded by O5A_RS0111970 or O5A_RS0105445. MetaNetX MNXR55548.
- D-Glyceraldehyde + H2O + NAD+ → D-glycerate + 2 H+ + NADH in the cytoplasm. aldehyde dehydrogenase D glyceraldehyde NAD, encoded by O5A_RS0100545 or O5A_RS0118490 or O5A_RS0116250 or O5A_RS0118090.
- D-Glycerate 2-phosphate ⇌ H2O + Phosphoenolpyruvate in the cytoplasm. Enolase (EC 4.2.1.11), encoded by O5A_RS0114915. Rhea 10167; KEGG R00658; MetaNetX MNXR97932.
- ADP + H+ + Phosphoenolpyruvate → ATP + Pyruvate in the cytoplasm. Pyruvate Kinase (EC 2.7.1.40), encoded by O5A_RS0115970. Rhea 18160; KEGG R00200; MetaNetX MNXR103371.
- L-lactate + NAD+ ⇌ H+ + NADH + Pyruvate in the cytoplasm. L-Lactate Dehydrogenase (EC 1.1.1.27), no gene assigned. Rhea 23447; KEGG R00703; MetaNetX MNXR101040.
- ATP + H2O + Pyruvate → AMP + 2 H+ + Phosphoenolpyruvate + phosphate in the cytoplasm. phosphoenolpyruvate synthase (EC 2.7.9.2), encoded by O5A_RS23460. MetaNetX MNXR4414.
- ATP + D-Fructose 1-phosphate → ADP + D-Fructose 1,6-bisphosphate + H+ in the cytoplasm. fructose-1-phosphate kinase (EC 2.7.1.56), encoded by unknown gene and O5A_RS0101735. MetaNetX MNXR2301.
- D-Fructose 1,6-bisphosphate ⇌ Dihydroxyacetone phosphate + Glyceraldehyde 3-phosphate in the cytoplasm. Fructose-Bisphosphate Aldolase (EC 4.1.2.13), encoded by O5A_RS0117480. Rhea 14732; KEGG R01068; MetaNetX MNXR99459.
- Dihydroxyacetone phosphate ⇌ Glyceraldehyde 3-phosphate in the cytoplasm. Triose-Phosphate Isomerase (EC 5.3.1.1), encoded by O5A_RS0122410. KEGG R01015; MetaNetX MNXR104918.
- Glyceraldehyde 3-phosphate + NAD+ + phosphate ⇌ 3-Phospho-D-glyceroyl phosphate + H+ + NADH in the cytoplasm. Glyceraldehyde-3-Phosphate Dehydrogenase (EC 1.2.1.12, 1.2.1.59), encoded by O5A_RS0115275. Rhea 10303; KEGG R01061; MetaNetX MNXR100040.
- Glyceraldehyde 3-phosphate + NADP+ + phosphate ⇌ 3-Phospho-D-glyceroyl phosphate + H+ + NADPH in the cytoplasm. D-Glyceraldehyde-3-phosphate:NADP+ oxidoreductase(phosphorylating) (EC 1.2.1.13, 1.2.1.59), encoded by O5A_RS0104840. MetaNetX MNXR50925.
- 3-Phospho-D-glycerate + ATP ⇌ 3-Phospho-D-glyceroyl phosphate + ADP in the cytoplasm. Phosphoglycerate Kinase (EC 2.7.2.3), encoded by O5A_RS0117490. Rhea 14804; KEGG R01512; MetaNetX MNXR102538.
- D-Fructose 1,6-bisphosphate + H2O → D-Fructose 6-phosphate + phosphate in the cytoplasm. Fructose-Bisphosphatase (EC 3.1.3.11), encoded by O5A_RS0120780. MetaNetX MNXR99465.
- beta-D-glucose 6-phosphate ⇌ D-Fructose 6-phosphate in the cytoplasm. beta-D-Glucose 6-phosphate ketol-isomerase (EC 5.3.1.9), encoded by O5A_RS0122335. MetaNetX MNXR82946.
- ATP + D-Fructose 6-phosphate → ADP + D-Fructose 1,6-bisphosphate + H+ in the cytoplasm. Phosphofructokinase (EC 2.7.1.11), no gene assigned. MetaNetX MNXR102507.
- D-Glucose 6-phosphate ⇌ D-Fructose 6-phosphate in the cytoplasm. Glucose-6-Phosphate Isomerase (EC 5.3.1.9), encoded by O5A_RS0122335. MetaNetX MNXR102535.
- beta D-glucose ⇌ D-glucose in the cytoplasm. aldose 1-epimerase (glucose), reversible (EC 5.1.3.3), encoded by O5A_RS0119815 or O5A_RS0115330. MetaNetX MNXR93728.
- ATP + D-glucose → ADP + D-Glucose 6-phosphate + H+ in the cytoplasm. Hexokinase (D-Glucose:ATP) (EC 2.7.1.1, 2.7.1.2), encoded by O5A_RS0115285. Rhea 17828; KEGG R00299; MetaNetX MNXR100612.
- D-Glucose 6-phosphate ⇌ beta-D-glucose 6-phosphate in the cytoplasm. alpha-D-Glucose 6-phosphate ketol-isomerase (EC 5.3.1.9), encoded by O5A_RS0122335. MetaNetX MNXR69084.
- D-Glucose 1-phosphate ⇌ D-Glucose 6-phosphate in the cytoplasm. Phosphoglucomutase (EC 5.4.2.2, 5.4.2.5, 5.4.2.8), encoded by O5A_RS0118535 or O5A_RS0109670. KEGG R08639; MetaNetX MNXR102548.
- ATP + beta D-glucose → ADP + beta-D-glucose 6-phosphate + H+ in the cytoplasm. ATPD-glucose 6-phosphotransferase (EC 2.7.1.1), encoded by O5A_RS0115285. MetaNetX MNXR5673.
- ATP + D-Tagatose 6-phosphate → ADP + H+ + D-Tagatose 1,6-biphosphate in the cytoplasm. Phosphofructokinase (EC 2.7.1.11), encoded by unknown gene and O5A_RS0101735. MetaNetX MNXR4173.
- D-Glycerate 2-phosphate ⇌ 3-Phospho-D-glycerate in the cytoplasm. Phosphoglycerate Mutase (EC 5.4.2.1, 5.4.2.11, 5.4.2.12), encoded by O5A_RS0120710. Rhea 15904; KEGG R01518; MetaNetX MNXR102547.

Genes: O5A_RS0109640, O5A_RS0115540, O5A_RS0104340, O5A_RS0115955, O5A_RS0111255, O5A_RS0109655, O5A_RS0100545, O5A_RS0118490, O5A_RS0116250, O5A_RS0118090, O5A_RS0114915, O5A_RS0117480, O5A_RS0120780, O5A_RS0101735, O5A_RS0122335, O5A_RS0119815, O5A_RS0115330, O5A_RS0115275, O5A_RS0104840, O5A_RS0115285, O5A_RS24565, O5A_RS0111970, O5A_RS0105445, O5A_RS0117490, O5A_RS0120710, O5A_RS0118535, O5A_RS0109670, O5A_RS23460, O5A_RS0115970, O5A_RS0122410